One subsystem of Model Exported from COBRA Toolbox (emilpaulitz/PCM), a genome-scale metabolic model of an organism or community that the file does not name: 4 reactions and 2 genes.

reaction | equation | compartment | EC | gene rule | PMID
Chorismate pyruvatemutase | Chorismate <-> Prephenate | chloroplast | 5.4.99.5 | - | -
L-arogenate:2-oxoglutarate aminotransferase | alpha-Ketoglutarate, 2-Oxoglutarate + Arogenate <-> Glutamate + Prephenate | chloroplast | 2.6.1.79 | - | -
AGN dehydratase | H+, proton + Arogenate -> H2O, water + CO2, carbon dioxide + Phenylalanine | chloroplast | 4.2.1.91 | LOC117836772 or LOC117865254 | -
L-arogenate hydro-lyase (decarboxylating; L-phenylalanine-forming) | H+, proton + Arogenate -> H2O, water + CO2, carbon dioxide + Phenylalanine | chloroplast | 4.2.1.51, 4.2.1.91 | LOC117836772 or LOC117865254 | -

Genes: LOC117836772, LOC117865254

Subsystem: MetaCyc:L-phenylalanine biosynthesis II